SRR9220757.asm1 (Gibbons-Lab/2021_microbiome_course_data): Nucleotide Metabolism
Organism: an organism or community that the file does not name
50 reactions and 21 genes.
The model file names no subsystems; reactions are grouped by the subsystem or pathway that their identifiers have in BiGG, VMH, KEGG or MetaCyc, so a group may be only a fragment of its pathway.

1. Adenylate kinase (Inorganic triphosphate), EC 2.7.4.3
   AMP + Inorganic triphosphate <-> ADP + Diphosphate  (cytosol)
   Genes: k141_28_94

2. Adenylate kinase (Inorganic triphosphate)
   AMP + Inorganic triphosphate <-> ADP + Diphosphate  (cytosol)
   Genes: k141_28_94

3. ADPribose diphosphatase
   ADPribose + H2O -> AMP + Alpha-D-Ribose 5-phosphate + 2 H+  (cytosol)
   Genes: k141_44_7

4. NCAIR synthetase and NCAIR mutase
   5-amino-1-(5-phospho-D-ribosyl)imidazole + ATP + Bicarbonate -> 5-amino-1-(5-phospho-D-ribosyl)imidazole-4-carboxylate + ADP + H+ + Phosphate  (cytosol)
   Genes: k141_62_30 and k141_62_31

5. ATP pyridoxal 5'-phosphotransferase
   ATP + Pyridoxamine -> ADP + Pyridoxamine 5'-phosphate + H+  (cytosol)
   Genes: k141_60_87

6. Carbamate kinase
   ATP + CO2 + Ammonium -> ADP + Carbamoyl phosphate + 2 H+  (cytosol)
   Genes: k141_55_59

7. Aspartate carbamoyltransferase
   L-Aspartate + Carbamoyl phosphate -> N-Carbamoyl-L-aspartate + H+ + Phosphate  (cytosol)
   Genes: k141_18_85

8. DTTP cytidine 5'-phosphotransferase
   Cytidine + DTTP <-> CMP + DTDP + H+  (cytosol)
   Genes: k141_1_135

9. NAD kinase dTTP
   DTTP + Nicotinamide adenine dinucleotide <-> DTDP + Nicotinamide adenine dinucleotide phosphate + H+  (cytosol)
   Genes: k141_63_45

10. CMP deaminase, EC 3.5.4.12
   CMP + H2O + H+ -> Ammonium + UMP  (cytosol)
   Genes: k141_29_22

11. CTP synthase  NH3, EC 6.3.4.2
   ATP + Ammonium + UTP -> ADP + CTP + 2 H+ + Phosphate  (cytosol)
   Genes: k141_25_161

12. Cytidine kinase (ATP)
   ATP + Cytidine -> ADP + CMP + H+  (cytosol)
   Genes: k141_1_135

13. Cytidine kinase (GTP)
   Cytidine + GTP -> CMP + GDP + H+  (cytosol)
   Genes: k141_1_135

14. Cytidylate kinase (dCMP,dGTP)
   Cytidine + DGTP <-> CMP + DGDP + H+  (cytosol)
   Genes: k141_1_135

15. DATP cytidine 5'-phosphotransferase
   Cytidine + DATP -> CMP + DADP + H+  (cytosol)
   Genes: k141_1_135

16. Deoxyadenosine kinase
   ATP + Deoxyadenosine -> ADP + DAMP + H+  (cytosol)
   Genes: k141_1_82

17. DATP uridine 5'-phosphotransferase
   DATP + Uridine -> DADP + UMP + H+  (cytosol)
   Genes: k141_1_135

18. DCTP cytidine 5'-phosphotransferase
   Cytidine + DCTP -> CMP + DCDP + H+  (cytosol)
   Genes: k141_1_135

19. ATP deoxyguanosine 5'-phosphotransferase
   ATP + Deoxyguanosine -> ADP + DGMP + H+  (cytosol)
   Genes: k141_1_82

20. DGTP uridine 5'-phosphotransferase
   DGTP + Uridine -> DGDP + UMP + H+  (cytosol)
   Genes: k141_1_135

21. Dihydoorotic acid dehydrogenase NAD
   (S)-Dihydroorotate + Nicotinamide adenine dinucleotide -> H+ + Nicotinamide adenine dinucleotide - reduced + Orotate  (cytosol)
   Genes: k141_18_89 and k141_18_90

22. Deoxyribokinase
   ATP + Deoxyribose -> 2-Deoxy-D-ribose 5-phosphate + ADP + H+  (cytosol)
   Genes: k141_58_185

23. DTTP uridine 5'-phosphotransferase
   DTTP + Uridine -> DTDP + UMP + H+  (cytosol)
   Genes: k141_1_135

24. DUTP cytidine 5'-phosphotransferase
   Cytidine + DUTP -> CMP + DUDP + H+  (cytosol)
   Genes: k141_1_135

25. Deoxyuridine phosphorylase
   Deoxyuridine + Phosphate <-> 2-Deoxy-D-ribose 1-phosphate + Uracil  (cytosol)
   Genes: k141_28_132 or k141_28_141

26. Purine-nucleoside phosphorylase (Deoxyadenosine)
   Deoxyadenosine + Phosphate <-> 2-Deoxy-D-ribose 1-phosphate + Adenine  (cytosol)
   Genes: k141_28_132

27. Purine-nucleoside phosphorylase (Deoxyguanosine)
   Deoxyguanosine + Phosphate <-> 2-Deoxy-D-ribose 1-phosphate + Guanine  (cytosol)
   Genes: k141_28_132

28. Purine-nucleoside phosphorylase (Deoxyinosine)
   Deoxyinosine + Phosphate <-> 2-Deoxy-D-ribose 1-phosphate + Hypoxanthine  (cytosol)
   Genes: k141_28_132

29. Purine-nucleoside phosphorylase (Inosine)
   Inosine + Phosphate <-> Hypoxanthine + Alpha-D-Ribose 1-phosphate  (cytosol)
   Genes: k141_28_132

30. Purine-nucleoside phosphorylase (Adenosine)
   Adenosine + Phosphate <-> Adenine + Alpha-D-Ribose 1-phosphate  (cytosol)
   Genes: k141_28_132

31. Purine-nucleoside phosphorylase (Xanthosine)
   Phosphate + Xanthosine <-> Alpha-D-Ribose 1-phosphate + Xanthine  (cytosol)
   Genes: k141_28_132

32. Pyrimidine-nucleoside phosphorylase (cytosine)
   Cytidine + Phosphate <-> Cytosine + Alpha-D-Ribose 1-phosphate  (cytosol)
   Genes: k141_28_141

33. DUTP uridine 5'-phosphotransferase
   DUTP + Uridine -> DUDP + UMP + H+  (cytosol)
   Genes: k141_1_135

34. Glutamyl-tRNA synthetase
   ATP + L-Glutamate + TRNA (Glu) -> AMP + L-Glutamyl-tRNA(Glu) + Diphosphate  (cytosol)
   Genes: k141_10_71

35. 5-Methylcytosine aminohydrolase, EC 3.5.4.1
   5-Methylcytosine + H2O + H+ -> Ammonium + Thymine  (cytosol)
   Genes: k141_36_14

36. Nucleoside triphosphate pyrophosphorylase (ditp)
   DITP(4-) + H2O -> DIMP C10H12N4O7P + Diphosphate + H+  (cytosol)
   Genes: k141_18_23

37. Nucleoside triphosphate pyrophosphorylase (xtp)
   H2O + XTP -> Diphosphate + Xanthosine 5'-phosphate + H+  (cytosol)
   Genes: k141_18_23

38. Nucleoside triphosphate pyrophosphorylase (dgtp)
   DGTP + H2O -> DGMP + Diphosphate + H+  (cytosol)
   Genes: k141_18_23

39. Nucleoside triphosphate pyrophosphorylase (gtp)
   GTP + H2O -> GMP + Diphosphate + H+  (cytosol)
   Genes: k141_18_23

40. Nucleoside triphosphate pyrophosphorylase (utp)
   H2O + UTP -> Diphosphate + UMP + H+  (cytosol)
   Genes: k141_18_23

41. Nucleoside triphosphate pyrophosphorylase (itp)
   H2O + ITP -> IMP + Diphosphate + H+  (cytosol)
   Genes: k141_18_23

42. Purine-nucleoside phosphorylase (Guanosine)
   Guanosine + Phosphate -> Guanine + Alpha-D-Ribose 1-phosphate  (cytosol)
   Genes: k141_28_132

43. Pyrimidine-nucleoside phosphorylase (uracil)
   Phosphate + Uridine -> Alpha-D-Ribose 1-phosphate + Uracil  (cytosol)
   Genes: k141_28_141

44. UTP cytidine 5'-phosphotransferase
   Cytidine + UTP -> CMP + UDP + H+  (cytosol)
   Genes: k141_1_135

45. DCTP uridine 5'-phosphotransferase
   DCTP + Uridine -> DCDP + UMP + H+  (cytosol)
   Genes: k141_1_135

46. UTP uridine 5'-phosphotransferase
   Uridine + UTP -> UDP + UMP + H+  (cytosol)
   Genes: k141_1_135

47. Uridine kinase (ATP:Uridine)
   ATP + Uridine -> ADP + UMP + H+  (cytosol)
   Genes: k141_1_135

48. Uridine kinase (GTP:Uridine)
   GTP + Uridine -> GDP + UMP + H+  (cytosol)
   Genes: k141_1_135

49. Uridine kinase (ITP:Uridine)
   ITP + Uridine -> IDP + UMP + H+  (cytosol)
   Genes: k141_1_135

50. ITP cytidine 5'-phosphotransferase
   Cytidine + ITP -> CMP + IDP + H+  (cytosol)
   Genes: k141_60_13